2702.512 (emmamglass/bacterialvaginosis_interactions): Nitrogen metabolism
Organism: Gardnerella vaginalis
3 reactions and 6 genes.
The model file names no subsystems; reactions are grouped by the subsystem or pathway that their identifiers have in BiGG, VMH, KEGG or MetaCyc, so a group may be only a fragment of its pathway.
The model names genes by KEGG entries, such as gva:HMPREF0424_0918. These are probably homologs, not this organism's own genes.

- Carbamate + ATP ⇌ ADP + Carbamoylphosphate in the cytosol. ATP:carbamate phosphotransferase (EC 2.7.2.2), encoded by haxi:HAALTHF_04080n or gva:HMPREF0424_0918 or gva:HMPREF0424_0917.
- N2 + 16 H2O + 16 ATP + 8 Reducedferredoxin ⇌ H2 + 16 ADP + 16 Phosphate + 2 NH3 + 6 H+ + 8 Oxidizedferredoxin in the cytosol. reduced ferredoxin:dinitrogen oxidoreductase (ATP-hydrolysing) (EC 1.18.6.1), encoded by mdv:C5Q96_04625 or con:TQ29_04800.
- Nitrite + 3 NADH + 4 H+ → NH4OH + H2O + 3 NAD in the cytosol. ammonium-hydroxide:NADP+ oxidoreductase (EC 1.7.1.4), encoded by mah:MEALZ_2286.